AGORA2 Escherichia coli O111 H str 11128: Fatty acid oxidation
Organism: Escherichia coli O111 H str 11128
10 reactions and 7 genes.

reaction | equation | compartment | EC | gene rule | PMID
acetyl-CoA C-acyltransferase (butanoyl-CoA) (r) | Acetyl-CoA + Butanoyl-CoA <-> 3-Oxohexanoyl-CoA + CoA | cytosol | 2.3.1.16 | (ECO111_RS24460 or ECO111_RS16110) or (ECO111_RS24460 or ECO111_RS16110 or ECO111_RS18695) | -
acetyl-CoA C-acyltransferase (hexanoyl-CoA) (r) | Acetyl-CoA + Hexanoyl-CoA (n-C6:0CoA) <-> 3-Oxooctanoyl-CoA + CoA | cytosol | 2.3.1.16 | ECO111_RS16110 or ECO111_RS24460 | -
acetyl-CoA C-acyltransferase (octanoyl-CoA) (r) | Acetyl-CoA + Octanoyl-CoA (n-C8:0CoA) <-> 3-Oxodecanoyl-CoA + CoA | cytosol | 2.3.1.16 | ECO111_RS16110 or ECO111_RS24460 | -
acetyl-CoA C-acyltransferase (decanoyl-CoA) (r) | Acetyl-CoA + Decanoyl-CoA (n-C10:0CoA) <-> 3-Oxododecanoyl-CoA + CoA | cytosol | 2.3.1.16 | ECO111_RS24460 or ECO111_RS16110 | -
acetyl-CoA C-acyltransferase (dodecanoyl-CoA) (r) | Acetyl-CoA + Dodecanoyl-CoA (n-C12:0CoA) <-> 3-Oxotetradecanoyl-CoA + CoA | cytosol | 2.3.1.16 | ECO111_RS16110 or ECO111_RS24460 | -
acetyl-CoA C-acyltransferase (tetradecanoyl-CoA) (r) | Acetyl-CoA + Tetradecanoyl-CoA (n-C14:0CoA) <-> 3-oxopalmitoyl-CoA(4-) + CoA | cytosol | 2.3.1.16 | ECO111_RS24460 or ECO111_RS16110 | -
Acetyl Coenzyme A Acp Transacylase | acyl carrier protein + Acetyl-CoA <-> Acetyl-ACP + CoA | cytosol | 2.3.1.38 | ECO111_RS07290 and ECO111_RS07270 | -
Butyrobetainyl-CoA conversion to crotonobetainyl-CoA | gamma-butyrobetainyl-CoA + NAD+ <-> crotonobetainyl-CoA + H+ + NADH | cytosol | - | - | -
crotonobetainyl-CoA: carnitine CoA transferase | L-Carnitine + crotonobetainyl-CoA <-> L-Carnitinyl-CoA + crotonobetaine | cytosol | 2.8.3.21 | ECO111_RS00205 | -
Malonyl Coenzyme A-Acp Transacylase | acyl carrier protein + Malonyl-CoA <-> CoA + Malonyl-[acyl-carrier protein] | cytosol | 2.3.1.85 | ECO111_RS07275 | -